Organism: Homo sapiens
Category: Metabolic

## Description
A triglyceride (TG, triacylglycerol, TAG, or triacylglyceride) is an ester derived from glycerol and three fatty acids. Triglycerides are the main constituents of body fat in humans and other animals, as well as vegetable fat. They are also present in the blood to enable the bidirectional transference of adipose fat and blood glucose from the liver, and are a major component of human skin oils. (Wikipedia) De novo biosynthesis of triglycerides is also known as the phosphatidic acid pathway, and it is mainly associated with the liver and adipose tissue. All membrane-localized enzymes are coloured dark green in the image. First, dihydroxyacetone phosphate (or glycerone phosphate) from glycolysis is used by the cytosolic enzyme glycerol-3-phosphate dehydrogenase [NAD(+)] to synthesize sn-glycerol 3-phosphate. Second, the mitochondrial outer membrane enzyme glycerol-3-phosphate acyltransferase esterifies an acyl-group to the sn-1 position of sn-glycerol 3-phosphate to form 1-acyl-sn-glycerol 3-phosphate (lysophosphatidic acid or LPA). The next three steps are localized to the endoplasmic reticulum membrane. The enzyme 1-acyl-sn-glycerol-3-phosphate acyltransferase converts LPA into phosphatidic acid (1,2-diacyl-sn-glycerol 3-phosphate) by esterifying an acyl-group to the sn-2 position of the glycerol backbone. Next, magnesium-dependent phosphatidate phosphatase catalyzes the conversion of phosphatidic acid into diacylglycerol. Last, the enzyme diacylglycerol O-acyltransferase synthesizes triacylglycerol from diacylglycerol and a fatty acyl-CoA.

## Proteins
Glycerol-3-phosphate acyltransferase 1, mitochondrial (GPAM, Q9HCL2); Glycerol-3-phosphate dehydrogenase [NAD(+)], cytoplasmic (GPD1, P21695); 1-acyl-sn-glycerol-3-phosphate acyltransferase alpha (AGPAT1, Q99943); Diacylglycerol O-acyltransferase 1 (DGAT1, O75907); Phosphatidate phosphatase LPIN1 (LPIN1, Q14693)

## Metabolites
Coenzyme A; DG(20:0/22:0/0:0); Dihydroxyacetone phosphate; Docosanoyl-CoA; Eicosanoyl-CoA; Glycerol 3-phosphate; Hydrogen Ion; LPA(20:0/0:0); NAD; NADH; PA(20:0/22:0); Phosphate; TG(20:0/22:0/14:0); Tetradecanoyl-CoA; Water

## Steps
1. NADH + Dihydroxyacetone phosphate + Hydrogen Ion => NAD + Glycerol 3-phosphate; catalyst: Glycerol-3-phosphate dehydrogenase [NAD(+)], cytoplasmic (GPD1)
2. Eicosanoyl-CoA + Glycerol 3-phosphate => Coenzyme A + LPA(20:0/0:0); catalyst: Glycerol-3-phosphate acyltransferase 1, mitochondrial (GPAM)
3. LPA(20:0/0:0) + Docosanoyl-CoA => Coenzyme A + PA(20:0/22:0); catalyst: 1-acyl-sn-glycerol-3-phosphate acyltransferase alpha (AGPAT1)
4. Water + PA(20:0/22:0) => Phosphate + DG(20:0/22:0/0:0); catalyst: Phosphatidate phosphatase LPIN1 (LPIN1)
5. Tetradecanoyl-CoA + DG(20:0/22:0/0:0) => Coenzyme A + TG(20:0/22:0/14:0); catalyst: Diacylglycerol O-acyltransferase 1 (DGAT1)

## Linked pathways
Glycolysis via Dihydroxyacetone phosphate

## References
PMID 18238778, PMID 21873652, PMID 16214399, PMID 8944226, PMID 24549054, PMID 7772607, PMID 14702039, PMID 17974005

Pathway: De Novo Triacylglycerol Biosynthesis TG(20:0/22:0/14:0) (SMP0026372, PW027247)